Vitamin B12 metabolism in Escherichia coli O145 H28 str 4865 96
Subsystem of AGORA2 Escherichia coli O145 H28 str 4865 96, a genome-scale metabolic model of Escherichia coli O145 H28 str 4865 96, version 2.01. It holds 20 reactions and 13 genes.

- adenosyl-cobyric acid + 1-Aminopropan-2-ol + ATP => Adenosyl cobinamide + ADP + H+ + phosphate in the cytosol. adenosylcobinamide-phosphate synthase (EC 6.3.1.10), encoded by 1078035.3.4452.peg. MetaNetX MNXR81553.
- Adenosyl cobinamide + ATP => Adenosyl cobinamide phosphate + ADP + H+ in the cytosol. Adenosyl cobinamide kinase (EC 2.7.1.156), encoded by DC23_RS05755. MetaNetX MNXR81559.
- Adenosyl cobinamide phosphate + GTP + H+ => Adenosine-GDP-cobinamide + Diphosphate in the cytosol. Adenosyl cobinamide phosphate guanyltransferase (EC 2.7.1.156), encoded by 1078035.3.1240_35.peg. MetaNetX MNXR356.
- Adenosine-GDP-cobinamide + N1-(alpha-D-ribosyl)-5,6-dimethylbenzimidazole => Adenosylcobalamin + GMP + H+ in the cytosol. Adenosylcobalamin 5-phosphate synthase (EC 3.1.3.73), encoded by 1078035.3.1241_37.peg. MetaNetX MNXR81563.
- ATP + Cob(I)alamin + H+ <=> Adenosylcobalamin + triphosphate(5-) in the cytosol. cob(I)alamin adenosyltransferase (EC 2.5.1.17), no gene assigned. MetaNetX MNXR81874.
- ATP + Cobinamide + H+ <=> Adenosyl cobinamide + triphosphate(5-) in the cytosol. Cobinamide adenyltransferase (EC 2.5.1.17), encoded by DC23_RS03035 or DC23_RS03350. MetaNetX MNXR81868.
- Adenosyl cobinamide + GTP => Adenosyl cobinamide phosphate + GDP + H+ in the cytosol. Adenosyl cobinamide kinase (GTP) (EC 2.7.1.156), encoded by DC23_RS05755. MetaNetX MNXR85460.
- adenosyl-cobyric acid + D-1-Aminopropan-2-ol O-phosphate + ATP => Adenosyl cobinamide phosphate + ADP + H+ + phosphate in the cytosol. adenosylcobinamide-phosphate synthase (EC 6.3.1.10), encoded by 1078035.3.4452.peg. MetaNetX MNXR469.
- S-Adenosyl-L-methionine + cobalt-precorrin 4 => S-Adenosyl-L-homocysteine + cobalt-precorrin 5 + H+ in the cytosol. precorrin-4 C11-methyltransferase (EC 2.1.1.133), no gene assigned. MetaNetX MNXR68568.
- S-Adenosyl-L-methionine + Precorrin 1 <=> S-Adenosyl-L-homocysteine + dihydrosirohydrochlorin in the cytosol. S adenosyl L methionine precorrin 1 C methyltransferase, encoded by DC23_RS19250. MetaNetX MNXR6043.
- S-Adenosyl-L-methionine + Uroporphyrinogen III <=> S-Adenosyl-L-homocysteine + H+ + Precorrin 1 in the cytosol. S adenosyl L methionine uroporphyrinogen III C methyltransferase, encoded by DC23_RS19250. MetaNetX MNXR5475.
- dihydrosirohydrochlorin + NAD+ => H+ + NADH + sirohydrochlorin in the cytosol. sirohydrochlorin dehydrogenase (NAD) (EC 1.3.1.76, 2.1.1.107), encoded by 1078035.3.258_1_2.peg or 1078035.3.258_1_2.peg. MetaNetX MNXR69898.
- Fe2+ + sirohydrochlorin => 3 H+ + Siroheme in the cytosol. sirohydrochlorin ferrochelatase (EC 2.1.1.107, 1.3.1.76, 4.99.1.4), encoded by DC23_RS19250. MetaNetX MNXR69900.
- S-Adenosyl-L-methionine + cobalt-precorrin 5 + H2O => Acetaldehyde + S-Adenosyl-L-homocysteine + cobalt-precorrin 6 + H+ in the cytosol. precorrin-5 C1-methyltransferase (EC 2.1.1.-), no gene assigned. MetaNetX MNXR68569.
- 2 S-Adenosyl-L-methionine + Coproporphyrinogen III => 2 CO2 + 2 5-Deoxyadenosine + 2 L-methionine + Protoporphyrinogen IX in the cytosol. Oxygen Independent coproporphyrinogen-III oxidase (EC 1.3.99.22), encoded by DC23_RS13350. MetaNetX MNXR1273.
- 3 Fumarate + Protoporphyrinogen IX => Protoporphyrin + 3 Succinate in the cytosol. protoporphyrinogen oxidase (anaerobic) (EC 1.3.3.4), encoded by DC23_RS01370. MetaNetX MNXR69778.
- 2 Cob(II)yrinate a,c diamide + NADH => 2 Cob(I)yrinate a,c diamide + H+ + NAD+ in the cytosol. cob(II)yrinic acid a,c-diamide reductase (EC 1.16.8.1), no gene assigned. MetaNetX MNXR71302.
- ATP + Cob(I)yrinate a,c diamide + H+ => Adenosyl cobyrinate diamide + triphosphate(5-) in the cytosol. cob(I)yrinic acid a,c-diamide adenosyltransferase (EC 2.5.1.17), encoded by 1078035.3.4730_31.peg or 1078035.3.5125_29.peg. MetaNetX MNXR82082.
- ATP + L-threonine => ADP + H+ + L-Threonine O-3-phosphate in the cytosol. L threonine kinase (EC 2.7.1.177), no gene assigned. MetaNetX MNXR27465.
- N1-(5-Phospho-alpha-D-ribosyl)-5,6-dimethylbenzimidazole + H2O => phosphate + N1-(alpha-D-ribosyl)-5,6-dimethylbenzimidazole in the cytosol. alpha-ribazole 5-phosphate phosphatase (EC 3.1.3.-), encoded by DC23_RS03725. MetaNetX MNXR4671.

Genes: 1078035.3.1240_35.peg, 1078035.3.4452.peg, DC23_RS05755, 1078035.3.1241_37.peg, DC23_RS03035, DC23_RS03350, DC23_RS13350, 1078035.3.4730_31.peg, 1078035.3.5125_29.peg, DC23_RS19250, DC23_RS01370, DC23_RS03725, 1078035.3.258_1_2.peg